Amino Acid Metabolism in an organism or community that the file does not name
Subsystem of NT5007 (franciscozorrilla/melanie_screen_GEMs), a genome-scale metabolic model of an organism or community that the file does not name. It holds 5 reactions.
The model file names no subsystems; reactions are grouped by the subsystem or pathway that their identifiers have in BiGG, VMH, KEGG or MetaCyc, so a group may be only a fragment of its pathway.

1. Carboxyspermidine dehydrogenase (CSPMDDH), EC 1.5.1.43
   L-Aspartate 4-semialdehyde + H+ + Nicotinamide adenine dinucleotide phosphate - reduced + Putrescine → H2O + Nicotinamide adenine dinucleotide phosphate + Carboxyspermidine  (cytosol)

2. Carboxynorspermidine decarboxylase (CSPMDDC), EC 4.1.1.96
   H+ + Carboxyspermidine → CO2 + Spermidine  (cytosol)

3. LL-diaminopimelate aminotransferase (LDAPAT), EC 2.6.1.83
   LL-2,6-Diaminoheptanedioate + 2-Oxoglutarate → L-Glutamate + H+ + H2O + 2,3,4,5-Tetrahydrodipicolinate  (cytosol)

4. Phenylacetate-CoA ligase (hydroxyphenylacetate) (PACCOAL2), EC 6.2.1.-
   ATP + Coenzyme A + 4-Hydroxyphenylacetate → AMP + Diphosphate + 4 Hydroxyphenylacetyl CoA C29H42N7O18P3S  (cytosol)

5. Pyridoxal-5-phosphate synthase (PLPS)
   Glyceraldehyde 3-phosphate + L-Glutamine + Alpha-D-Ribose 5-phosphate → L-Glutamate + H+ + 3 H2O + Phosphate + Pyridoxal 5'-phosphate  (cytosol)